One subsystem of Achromobacter xylosoxidans GCA_001275875.1 (cristalzucsd/Achromobacter_xylosoxidans), a genome-scale metabolic model of Achromobacter xylosoxidans: 38 reactions and 31 genes.
The model file names no subsystems; reactions are grouped by the subsystem or pathway that their identifiers have in BiGG, VMH, KEGG or MetaCyc, so a group may be only a fragment of its pathway.

1. D-glycero-D-manno-heptose 1,7-bisphosphate phosphatase
   H2O + D-Glycero-D-manno-heptose 1,7-bisphosphate → Phosphate + D-Glycero-D-manno-heptose 1-phosphate  (cytoplasm)
   Genes: G_KOQ44404__46__1 [KOQ44404.1]

2. D-glycero-D-manno-hepose 1-phosphate adenyltransferase, EC 2.7.7.70
   H+ + ATP + D-Glycero-D-manno-heptose 1-phosphate → Diphosphate + ADP-D-glycero-D-manno-heptose  (cytoplasm)
   Genes: G_KOQ47061__46__1 [KOQ47061.1]

3. ADP-D-glycero-D-manno-heptose epimerase, EC 5.1.3.20
   ADP-D-glycero-D-manno-heptose → ADP-L-glycero-D-manno-heptose  (cytoplasm)
   Genes: G_KOQ45989__46__1 [KOQ45989.1]

4. Heptosyltransferase IV (LPS core synthesis), EC 2.4.1.56
   ADP-L-glycero-D-manno-heptose + Glucosyl-glucosyl-galactosyl-glucosyl-inner core oligosaccharide lipid A → H+ + ADP + Core oligosaccharide lipid A  (cytoplasm)
   Genes: G_KOQ37059__46__1 [KOQ37059.1]

5. Core oligosaccharide lipid A transport via ABC system (periplasm)
   ATP [cytoplasm] + H2O [cytoplasm] + Core oligosaccharide lipid A [cytoplasm] → H+ [cytoplasm] + ADP [cytoplasm] + Phosphate [cytoplasm] + Core oligosaccharide lipid A [periplasm]
   Genes: G_KOQ38840__46__1 [KOQ38840.1]

6. Core oligosaccharide lipid A transport via ABC system (periplasm to extracellular)
   ATP [cytoplasm] + Core oligosaccharide lipid A [periplasm] + H2O [cytoplasm] → H+ [cytoplasm] + ADP [cytoplasm] + Phosphate [cytoplasm] + Core oligosaccharide lipid A [extracellular]
   Genes: (G_KOQ44737__46__1 [KOQ44737.1] or G_KOQ44737__46__1 [KOQ44737.1]) and G_KOQ46253__46__1 [KOQ46253.1] and G_KOQ46254__46__1 [KOQ46254.1] and G_KOQ42041__46__1 [KOQ42041.1] and G_KOQ43541__46__1 [KOQ43541.1] and G_KOQ46255__46__1 [KOQ46255.1] and G_KOQ44414__46__1 [KOQ44414.1]

7. Core oligosaccharide lipid A:hexadecanoate transferase (n-C16:0) (extracellular membrane)
   H+ + Core oligosaccharide lipid A + Hexadecanoate (n-C16:0) → Hepta-acylated core oligosaccharide lipid A (E. coli) + H2O  (extracellular)
   Genes: G_KOQ36759__46__1 [KOQ36759.1]

8. 3-deoxy -D-manno-octulosonic -acid 8-phosphate synthase, EC 2.5.1.55
   Phosphoenolpyruvate + H2O + D-Arabinose 5-phosphate → Phosphate + 3-Deoxy-D-manno-octulosonate 8-phosphate  (cytoplasm)
   Genes: G_KOQ42246__46__1 [KOQ42246.1]

9. 3-deoxy-manno-octulosonate-8-phosphatase, EC 3.1.3.45
   H2O + 3-Deoxy-D-manno-octulosonate 8-phosphate → Phosphate + 3-Deoxy-D-manno-2-octulosonate  (cytoplasm)
   Genes: G_KOQ46256__46__1 [KOQ46256.1]

10. 3-deoxy-manno-octulosonate cytidylyltransferase, EC 2.7.7.38
   CTP + 3-Deoxy-D-manno-2-octulosonate → Diphosphate + CMP-3-deoxy-D-manno-octulosonate  (cytoplasm)
   Genes: G_KOQ41561__46__1 [KOQ41561.1]

11. 3-deoxy-D-manno-octulosonic acid transferase, EC 2.4.99.12
   CMP-3-deoxy-D-manno-octulosonate + 2,3,2'3'-Tetrakis(beta-hydroxymyristoyl)-D-glucosaminyl-1,6-beta-D-glucosamine 1,4'-bisphosphate → H+ + CMP + KDO-lipid IV(A)  (cytoplasm)

12. 3-deoxy-D-manno-octulosonic acid transferase, EC 2.4.99.13
   CMP-3-deoxy-D-manno-octulosonate + KDO-lipid IV(A) → H+ + CMP + KDO(2)-lipid IV(A)  (cytoplasm)

13. Endotoxin Synthesis (lauroyl transferase), EC 2.3.1.241
   Dodecanoyl-ACP (n-C12:0ACP) + KDO(2)-lipid IV(A) → KDO(2)-lipid IV(A) with laurate + Acyl carrier protein  (cytoplasm)
   Genes: G_KOQ47179__46__1 [KOQ47179.1] or G_KOQ47179__46__1 [KOQ47179.1]

14. UDP-N-acetylglucosamine acyltransferase, EC 2.3.1.129
   UDP-N-acetyl-D-glucosamine + (R)-3-Hydroxytetradecanoyl-[acyl-carrier protein] ⇌ UDP-3-O-(3-hydroxytetradecanoyl)-N-acetylglucosamine + Acyl carrier protein  (cytoplasm)
   Genes: G_KOQ35974__46__1 [KOQ35974.1]

15. UDP-3-O-acetylglucosamine deacetylase, EC 3.5.1.108
   UDP-3-O-(3-hydroxytetradecanoyl)-N-acetylglucosamine + H2O → Acetate + UDP-3-O-(3-hydroxytetradecanoyl)-D-glucosamine  (cytoplasm)
   Genes: G_KOQ44633__46__1 [KOQ44633.1]

16. UDP-3-O-(3-hydroxymyristoyl)glucosamine acyltransferase, EC 2.3.1.191
   UDP-3-O-(3-hydroxytetradecanoyl)-D-glucosamine + (R)-3-Hydroxytetradecanoyl-[acyl-carrier protein] → H+ + UDP-2,3-bis(3-hydroxytetradecanoyl)glucosamine + Acyl carrier protein  (cytoplasm)
   Genes: G_KOQ35972__46__1 [KOQ35972.1]

17. UDP-sugar hydrolase, EC 3.6.1.54
   UDP-2,3-bis(3-hydroxytetradecanoyl)glucosamine + H2O → 2 H+ + UMP + 2,3-Bis(3-hydroxytetradecanoyl)-beta-D-glucosaminyl 1-phosphate  (cytoplasm)
   Genes: G_KOQ44308__46__1 [KOQ44308.1]

18. Lipid A disaccaride synthase, EC 2.4.1.182
   2,3-Bis(3-hydroxytetradecanoyl)-beta-D-glucosaminyl 1-phosphate + UDP-2,3-bis(3-hydroxytetradecanoyl)glucosamine → H+ + Lipid A Disaccharide + UDP  (cytoplasm)
   Genes: G_KOQ35975__46__1 [KOQ35975.1]

19. Tetraacyldisaccharide 4'kinase, EC 2.7.1.130
   ATP + Lipid A Disaccharide → H+ + ADP + 2,3,2'3'-Tetrakis(beta-hydroxymyristoyl)-D-glucosaminyl-1,6-beta-D-glucosamine 1,4'-bisphosphate  (cytoplasm)
   Genes: G_KOQ36179__46__1 [KOQ36179.1]

20. Endotoxin Synthesis (myristoyl transferase), EC 2.3.1.243
   KDO(2)-lipid IV(A) with laurate + Myristoyl-ACP (n-C14:0ACP) → KDO(2)-lipid (A) + Acyl carrier protein  (cytoplasm)
   Genes: G_KOQ47178__46__1 [KOQ47178.1]

21. Lipid A transport via ABC system (periplasm)
   KDO(2)-lipid (A) [cytoplasm] + ATP [cytoplasm] + H2O [cytoplasm] → H+ [cytoplasm] + ADP [cytoplasm] + Phosphate [cytoplasm] + KDO(2)-lipid (A) [periplasm]
   Genes: G_KOQ38840__46__1 [KOQ38840.1]

22. Lipid A transport via ABC system (periplasm to extracellular)
   KDO(2)-lipid (A) [periplasm] + ATP [cytoplasm] + H2O [cytoplasm] → H+ [cytoplasm] + ADP [cytoplasm] + Phosphate [cytoplasm] + KDO(2)-lipid (A) [extracellular]
   Genes: (G_KOQ44737__46__1 [KOQ44737.1] or G_KOQ44737__46__1 [KOQ44737.1]) and G_KOQ46253__46__1 [KOQ46253.1] and G_KOQ46254__46__1 [KOQ46254.1] and G_KOQ42041__46__1 [KOQ42041.1] and G_KOQ43541__46__1 [KOQ43541.1] and G_KOQ46255__46__1 [KOQ46255.1] and G_KOQ44414__46__1 [KOQ44414.1]

23. Lipid A:hexadecanoate transferase (n-C16:0) (extracellular membrane)
   H+ + KDO(2)-lipid (A) + Hexadecanoate (n-C16:0) → Hepta-acylated KDO(2)-lipid (A) + H2O  (extracellular)
   Genes: G_KOQ36759__46__1 [KOQ36759.1]

24. Endotoxin Synthesis (palmitoleoyl ACP)
   Cis-hexadec-9-enoyl-[acyl-carrier protein] (n-C16:1) + KDO(2)-lipid IV(A) → KDO(2)-lipid IV(A) with palmitoleoyl + Acyl carrier protein  (cytoplasm)
   Genes: G_KOQ47178__46__1 [KOQ47178.1]

25. Endotoxin Synthesis (myristoyl transferase)
   KDO(2)-lipid IV(A) with palmitoleoyl + Myristoyl-ACP (n-C14:0ACP) → Cold adapted KDO(2)-lipid (A) + Acyl carrier protein  (cytoplasm)
   Genes: G_KOQ47178__46__1 [KOQ47178.1]

26. Lipid (cold) A transport via ABC system (periplasm)
   ATP [cytoplasm] + H2O [cytoplasm] + Cold adapted KDO(2)-lipid (A) [cytoplasm] → H+ [cytoplasm] + Cold adapted KDO(2)-lipid (A) [periplasm] + ADP [cytoplasm] + Phosphate [cytoplasm]
   Genes: G_KOQ38840__46__1 [KOQ38840.1]

27. Cold lipid A transport via ABC system (periplasm to extracellular)
   Cold adapted KDO(2)-lipid (A) [periplasm] + ATP [cytoplasm] + H2O [cytoplasm] → H+ [cytoplasm] + ADP [cytoplasm] + Cold adapted KDO(2)-lipid (A) [extracellular] + Phosphate [cytoplasm]
   Genes: G_KOQ46253__46__1 [KOQ46253.1]

28. Glucosyltransferase I (LPS core synthesis)
   Inner core oligosaccharide lipid A (E coli) + UDPglucose → H+ + Glucosyl-inner core oligosaccharide lipid A + UDP  (cytoplasm)
   Genes: G_KOQ39583__46__1 [KOQ39583.1]

29. Glucosyltransferase III (LPS core synthesis)
   Glucosyl-galactosyl-glucosyl-inner core oligosaccharide lipid A + UDPglucose → H+ + Glucosyl-glucosyl-galactosyl-glucosyl-inner core oligosaccharide lipid A + UDP  (cytoplasm)
   Genes: G_KOQ36036__46__1 [KOQ36036.1]

30. Enterobacterial common antigen transferase (flippase, cytoplasm to periplasm)
   Undecaprenyl-diphospho N-acetylglucosamine-N-acetylmannosaminuronate-N-acetamido-4,6-dideoxy-D-galactose [cytoplasm] → Undecaprenyl-diphospho N-acetylglucosamine-N-acetylmannosaminuronate-N-acetamido-4,6-dideoxy-D-galactose [periplasm]
   Genes: G_KOQ47209__46__1 [KOQ47209.1]

31. KDO(2)-lipid IV A transport via ABC system (periplasm to extracellular)
   ATP [cytoplasm] + KDO(2)-lipid IV(A) [periplasm] + H2O [cytoplasm] → H+ [cytoplasm] + ADP [cytoplasm] + Phosphate [cytoplasm] + KDO(2)-lipid IV(A) [extracellular]
   Genes: G_KOQ46253__46__1 [KOQ46253.1]

32. Arabinose modified core oligosaccharide lipid A transport via ABC system (periplasm to extracellular)
   ATP [cytoplasm] + 4-Amino-4-deoxy-L-arabinose modified core oligosaccharide lipid A [periplasm] + H2O [cytoplasm] → H+ [cytoplasm] + ADP [cytoplasm] + Phosphate [cytoplasm] + 4-Amino-4-deoxy-L-arabinose modified core oligosaccharide lipid A [extracellular]
   Genes: G_KOQ46253__46__1 [KOQ46253.1]

33. Enterobacterial common antigen (x4) core oligosaccharide lipid A transport via ABC system (periplasm to extracellular)
   ATP [cytoplasm] + (enterobacterial common antigen)x4 core oligosaccharide lipid A [periplasm] + H2O [cytoplasm] → H+ [cytoplasm] + ADP [cytoplasm] + Phosphate [cytoplasm] + (enterobacterial common antigen)x4 core oligosaccharide lipid A [extracellular]
   Genes: G_KOQ40076__46__1 [KOQ40076.1]

34. Core oligosaccharide lipid A diphosphate transport via ABC system (periplasm to extracellular)
   Core oligosaccharide lipid A diphosphate [periplasm] + ATP [cytoplasm] + H2O [cytoplasm] → H+ [cytoplasm] + ADP [cytoplasm] + Phosphate [cytoplasm] + Core oligosaccharide lipid A diphosphate [extracellular]
   Genes: G_KOQ46253__46__1 [KOQ46253.1]

35. Sedoheptulose 7-phosphate isomerase, EC 5.3.1.28
   Sedoheptulose 7-phosphate → D-Glycero-D-manno-heptose 7-phosphate  (cytoplasm)
   Genes: G_KOQ46243__46__1 [KOQ46243.1]

36. Phosphoethanolamine lipid A transport via ABC system (periplasm to extracellular)
   ATP [cytoplasm] + Phosphoethanolamine KDO(2)-lipid (A) [periplasm] + H2O [cytoplasm] → H+ [cytoplasm] + ADP [cytoplasm] + Phosphate [cytoplasm] + Phosphoethanolamine KDO(2)-lipid (A) [extracellular]
   Genes: G_KOQ46412__46__1 [KOQ46412.1]

37. O16 antigen (x4) core oligosaccharide lipid A transport via ABC system (periplasm to extracellular)
   ATP [cytoplasm] + H2O [cytoplasm] + (O16 antigen)x4 core oligosaccharide lipid A [periplasm] → H+ [cytoplasm] + (O16 antigen)x4 core oligosaccharide lipid A [extracellular] + ADP [cytoplasm] + Phosphate [cytoplasm]
   Genes: (G_KOQ44737__46__1 [KOQ44737.1] or G_KOQ44737__46__1 [KOQ44737.1]) and G_KOQ46253__46__1 [KOQ46253.1] and G_KOQ46254__46__1 [KOQ46254.1] and G_KOQ42041__46__1 [KOQ42041.1] and G_KOQ43541__46__1 [KOQ43541.1] and G_KOQ46255__46__1 [KOQ46255.1] and G_KOQ44414__46__1 [KOQ44414.1]

38. Undecaprenyl phosphate-L-Ara4FN transferase
   Uridine 5''-diphospho-{beta}-4-deoxy-4-formamido-L-arabinose + Undecaprenyl phosphate → Undecaprenyl phosphate-4-amino-4-formyl-L-arabinose + UDP  (cytoplasm)
   Genes: G_KOQ46898__46__1 [KOQ46898.1]

Genes: G_KOQ44308__46__1, G_KOQ35975__46__1, G_KOQ41561__46__1, G_KOQ47179__46__1, G_KOQ47178__46__1, G_KOQ44404__46__1, G_KOQ45989__46__1, G_KOQ47061__46__1, G_KOQ42246__46__1, G_KOQ46256__46__1, G_KOQ44633__46__1, G_KOQ36759__46__1, G_KOQ39583__46__1, G_KOQ38840__46__1, G_KOQ36036__46__1, G_KOQ47209__46__1, G_KOQ46253__46__1, G_KOQ40076__46__1, G_KOQ46243__46__1, G_KOQ36179__46__1, G_KOQ46412__46__1, G_KOQ35972__46__1, G_KOQ44737__46__1, G_KOQ46254__46__1, G_KOQ42041__46__1, G_KOQ43541__46__1, G_KOQ46255__46__1, G_KOQ44414__46__1, G_KOQ46898__46__1, G_KOQ35974__46__1, G_KOQ37059__46__1

Subsystem: Lipopolysaccharide Biosynthesis / Recycling